AGORA2 Acinetobacter baumannii NIPH 2061: Inositol phosphate metabolism
Organism: Acinetobacter baumannii NIPH 2061
3 reactions and 1 gene.

reaction | equation | compartment | EC | gene rule | PMID
Myo-Inositol 1-Phosphatase | H2O + 1D-myo-inositol 1-phosphate(2-) -> myo-inositol + phosphate | cytosol | 3.1.3.25 | F977_RS21065 | -
Myo-Inositol 3-Phosphatase | H2O + 1D-myo-inositol 3-phosphate(2-) -> myo-inositol + phosphate | cytosol | 3.1.3.25 | F977_RS21065 | -
Myo-Inositol 4-Phosphatase | H2O + 1D-myo-inositol 4-phosphate(2-) -> myo-inositol + phosphate | cytosol | 3.1.3.25 | F977_RS21065 | -